Ubiquinone and other terpenoid-quinone biosynthesis in Thermobifida fusca (strain YX)
Subsystem of Path2Models BMID000000141167, a genome-scale metabolic model of Thermobifida fusca (strain YX). It holds 13 reactions and 18 genes.
The model assigns no subsystems; reactions are grouped by the KEGG pathway of their KEGG reaction, so a group may be only a fragment of its pathway. Arrows are two-way because the pipeline did not curate directions.

- H2O + 1,4-dihydroxy-2-naphthoyl-CoA(4-) ⇌ H(+) + 4-(2'-carboxyphenyl)-4-oxobutyryl-CoA in the intracellular. 4-(2-carboxyphenyl)-4-oxobutanoyl-CoA dehydratase (cyclizing) (EC 4.1.3.36), encoded by menB [Tfu_1409] or MetaCyc_GI42_1418_MONOMER.
- diphosphate(3-) + AMP + 4-(2'-carboxyphenyl)-4-oxobutyryl-CoA ⇌ CoA + 2-succinatobenzoate + ATP in the intracellular. O-Succinylbenzoate:CoA ligase (AMP-forming) (EC 6.2.1.26), encoded by TFU_RS06985 [Tfu_1408].
- 2-succinatobenzoate + H2O ⇌ (1R,6R)-2-(3-carboxylatopropanoyl)-6-hydroxycyclohexa-2,4-diene-1-carboxylate in the intracellular. (1R,6R)-6-hydroxy-2-succinylcyclohexa-2,4-diene-1-carboxylate hydrolyase (2-succinylbenzoate-forming) (EC 4.2.1.113), encoded by TFU_RS04785 [Tfu_0960] or TFU_RS06995 [Tfu_1410] or MetaCyc_GI42_978_MONOMER or MetaCyc_GI42_1419_MONOMER.
- (1R,6R)-2-(3-carboxylatopropanoyl)-6-hydroxycyclohexa-2,4-diene-1-carboxylate + pyruvate ⇌ 2-succinyl-5-enolpyruvyl-6-hydroxy-3-cyclohexene-1-carboxylate in the intracellular. 2-succinyl-6-hydroxy-2,4-cyclohexadiene-1-carboxylate synthase (EC 4.2.99.20), encoded by MetaCyc_GI42_1420_MONOMER.
- H(+) + 2-oxoglutarate + isochorismate(2-) ⇌ CO(2) + 2-succinyl-5-enolpyruvyl-6-hydroxy-3-cyclohexene-1-carboxylate in the intracellular. 2-succinyl-5-enolpyruvyl-6-hydroxy-3-cyclohexene-1-carboxylate synthase (EC 2.2.1.9), encoded by menD [Tfu_1411] or MetaCyc_GI42_1420_MONOMER.
- 1,4-dihydroxy-2-naphthoate + all-trans-Octaprenyl diphosphate ⇌ diphosphate(3-) + CO(2) + 2-Demethylmenaquinone in the intracellular. all-trans-polyprenyl diphosphate:1,4-dihydroxy-2-naphthoate polyprenyltransferase (EC 2.5.1.74), encoded by TFU_RS03920 [Tfu_0788].
- H(+) + S-adenosyl-L-homocysteine + Menaquinone ⇌ S-adenosyl-L-methionine + 2-Demethylmenaquinone in the intracellular. S-adenosyl-L-methione:demethylmenaquinone methyltransferase (EC 2.1.1.163), encoded by TFU_RS13435 [Tfu_2697].
- H(+) + Phylloquinone + S-adenosyl-L-homocysteine ⇌ S-adenosyl-L-methionine + demethylphylloquinone in the intracellular. R06859 (EC 2.1.1.163), encoded by TFU_RS13435 [Tfu_2697].
- 1,4-dihydroxy-2-naphthoate + Phytyl diphosphate ⇌ diphosphate(3-) + CO(2) + demethylphylloquinone in the intracellular. R06858 (EC 2.5.1.-), encoded by TFU_RS03920 [Tfu_0788].
- S-adenosyl-L-homocysteine + 2-Polyprenyl-3-methyl-6-methoxy-1,4-benzoquinone ⇌ S-adenosyl-L-methionine + 2-Polyprenyl-6-methoxy-1,4-benzoquinone in the intracellular. R08774 (EC 2.1.1.201), encoded by TFU_RS13435 [Tfu_2697].
- H(+) + S-adenosyl-L-homocysteine + 2-Octaprenyl-3-methyl-6-methoxy-1,4-benzoquinone ⇌ S-adenosyl-L-methionine + 6-methoxy-2-octaprenyl-1,4-benzoquinone in the intracellular. methyltransferase (EC 2.1.1.163, 2.1.1.201), encoded by TFU_RS13435 [Tfu_2697].
- chorismate(2-) ⇌ isochorismate(2-) in the intracellular. chorismate hydroxymutase (EC 5.4.4.2, 5.4.99.6), encoded by TFU_RS07010 [Tfu_1413] or TFU_RS09220 [Tfu_1872] or MetaCyc_GI42_1422_MONOMER or MetaCyc_GI42_1876_MONOMER.
- 2-oxoglutarate + L-tyrosine zwitterion ⇌ 3-(4-hydroxyphenyl)pyruvate + L-glutamate in the intracellular. L-tyrosine:2-oxoglutarate aminotransferase (EC 2.6.1.1, 2.6.1.5, 2.6.1.57, 2.6.1.9), encoded by TFU_RS05750 [Tfu_1151] or cobC [Tfu_2223] or hisC [Tfu_3018].

Genes: menB, MetaCyc_GI42_1418_MONOMER, TFU_RS06985, TFU_RS04785, TFU_RS06995, MetaCyc_GI42_978_MONOMER, MetaCyc_GI42_1419_MONOMER, menD, MetaCyc_GI42_1420_MONOMER, TFU_RS07010, TFU_RS09220, MetaCyc_GI42_1422_MONOMER, MetaCyc_GI42_1876_MONOMER, TFU_RS13435, TFU_RS03920, TFU_RS05750, cobC, hisC